Pathway: Metabolic pathways - Mycobacterium sp. JS623 (part 2 of 10)
KEGG pathway msa01100
Organism: Mycobacterium sp. JS623 (Prokaryotes > Bacteria > Actinomycetota > Mycobacterium)
Genes are placed on KEGG's reference pathway by orthology. The organism may not use every step.

Pentose phosphate pathway (Pentose phosphate cycle) (module M00004, complete in this genome):
(6) D-Ribose 5-phosphate + D-Xylulose 5-phosphate <=> Sedoheptulose 7-phosphate + D-Glyceraldehyde 3-phosphate. Sedoheptulose 7-phosphate + D-Glyceraldehyde 3-phosphate <=> D-Ribose 5-phosphate + D-Xylulose 5-phosphate (R01641, EC 2.2.1.1). Catalysed by transketolase: Mycsm_02873.
(7) Sedoheptulose 7-phosphate + D-Glyceraldehyde 3-phosphate <=> D-Erythrose 4-phosphate + D-Fructose 6-phosphate (R08575, EC 2.2.1.2). Catalysed by transaldolase: Mycsm_02872, Mycsm_03576.
(8) D-Erythrose 4-phosphate + D-Xylulose 5-phosphate <=> D-Fructose 6-phosphate + D-Glyceraldehyde 3-phosphate. D-Fructose 6-phosphate + D-Glyceraldehyde 3-phosphate <=> D-Erythrose 4-phosphate + D-Xylulose 5-phosphate (R01067, EC 2.2.1.1). Catalysed by transketolase: Mycsm_02873.
(9) D-Fructose 6-phosphate <=> alpha-D-Glucose 6-phosphate. alpha-D-Glucose 6-phosphate <=> D-Fructose 6-phosphate (R13199, EC 5.3.1.9). Catalysed by glucose-6-phosphate isomerase: Mycsm_05296.
(10) alpha-D-Glucose 6-phosphate <=> beta-D-Glucose 6-phosphate (R02739, EC 5.3.1.9). Catalysed by glucose-6-phosphate isomerase: Mycsm_05296.

Valine/isoleucine biosynthesis, pyruvate => valine / 2-oxobutanoate => isoleucine (module M00019, complete in this genome):
(1) Pyruvate <=> (S)-2-Acetolactate. (S)-2-Acetolactate + CO2 <=> 2 Pyruvate (R00226, EC 2.2.1.6). Catalysed by acetolactate synthase I/II/III large subunit: Mycsm_00182, Mycsm_01054, Mycsm_02242, Mycsm_03013, Mycsm_04004, Mycsm_05372; acetolactate synthase I/III small subunit: Mycsm_01822, Mycsm_02243.
(2) (S)-2-Acetolactate <=> 3-Hydroxy-3-methyl-2-oxobutanoic acid (R05071, EC 1.1.1.86). Catalysed by ketol-acid reductoisomerase: Mycsm_02244.
(3) 3-Hydroxy-3-methyl-2-oxobutanoic acid => (R)-2,3-Dihydroxy-3-methylbutanoate. (R)-2,3-Dihydroxy-3-methylbutanoate + NADP+ <=> 3-Hydroxy-3-methyl-2-oxobutanoic acid + NADPH + H+ (R04440, EC 1.1.1.86). Catalysed by ketol-acid reductoisomerase: Mycsm_02244.
- Alternative to steps 2-3: (S)-2-Acetolactate => (R)-2,3-Dihydroxy-3-methylbutanoate. (R)-2,3-Dihydroxy-3-methylbutanoate + NADP+ <=> (S)-2-Acetolactate + NADPH + H+ (R04439, EC 1.1.1.86). Catalysed by ketol-acid reductoisomerase: Mycsm_02244.
(4) (R)-2,3-Dihydroxy-3-methylbutanoate <=> 3-Methyl-2-oxobutanoic acid. (R)-2,3-Dihydroxy-3-methylbutanoate <=> 3-Methyl-2-oxobutanoic acid + H2O (R04441, EC 4.2.1.9). Catalysed by dihydroxy-acid dehydratase: Mycsm_00114.
(5) 3-Methyl-2-oxobutanoic acid <=> L-Valine. L-Valine + 2-Oxoglutarate <=> 3-Methyl-2-oxobutanoic acid + L-Glutamate (R01214, EC 2.6.1.42). Catalysed by branched-chain amino acid aminotransferase: Mycsm_00269, Mycsm_03913.
(6) New starting compound: 2-Oxobutanoate <=> (S)-2-Aceto-2-hydroxybutanoate. Pyruvate + 2-Oxobutanoate <=> (S)-2-Aceto-2-hydroxybutanoate + CO2 (R08648, EC 2.2.1.6). Catalysed by acetolactate synthase I/II/III large subunit: Mycsm_00182, Mycsm_01054, Mycsm_02242, Mycsm_03013, Mycsm_04004, Mycsm_05372; acetolactate synthase I/III small subunit: Mycsm_01822, Mycsm_02243.
(7) (S)-2-Aceto-2-hydroxybutanoate <=> (R)-3-Hydroxy-3-methyl-2-oxopentanoate (R05069, EC 1.1.1.86). Catalysed by ketol-acid reductoisomerase: Mycsm_02244.
(8) (R)-3-Hydroxy-3-methyl-2-oxopentanoate => (R)-2,3-Dihydroxy-3-methylpentanoate. (R)-2,3-Dihydroxy-3-methylpentanoate + NADP+ <=> (R)-3-Hydroxy-3-methyl-2-oxopentanoate + NADPH + H+ (R05068, EC 1.1.1.86). Catalysed by ketol-acid reductoisomerase: Mycsm_02244.
(9) (R)-2,3-Dihydroxy-3-methylpentanoate <=> (S)-3-Methyl-2-oxopentanoic acid. (R)-2,3-Dihydroxy-3-methylpentanoate <=> (S)-3-Methyl-2-oxopentanoic acid + H2O (R05070, EC 4.2.1.9). Catalysed by dihydroxy-acid dehydratase: Mycsm_00114.
(10) (S)-3-Methyl-2-oxopentanoic acid <=> L-Isoleucine. L-Isoleucine + 2-Oxoglutarate <=> (S)-3-Methyl-2-oxopentanoic acid + L-Glutamate (R02199, EC 2.6.1.42). Catalysed by branched-chain amino acid aminotransferase: Mycsm_00269, Mycsm_03913.

Glycolysis (Embden-Meyerhof pathway), glucose => pyruvate (module M00001, complete in this genome):
(1) alpha-D-Glucose <=> alpha-D-Glucose 6-phosphate. ATP + alpha-D-Glucose <=> ADP + alpha-D-Glucose 6-phosphate (R01786, EC 2.7.1.2). Catalysed by glucokinase: Mycsm_00952. Alternatively: Polyphosphate + alpha-D-Glucose <=> Polyphosphate + alpha-D-Glucose 6-phosphate (R02189, EC 2.7.1.63). Catalysed by polyphosphate glucokinase: Mycsm_02599.
(2) alpha-D-Glucose 6-phosphate <=> D-Fructose 6-phosphate. Reaction R13199 (Mycsm_05296), as in step 9 of module M00004.
(3) D-Fructose 6-phosphate <=> D-Fructose 1,6-bisphosphate. ATP + D-Fructose 6-phosphate <=> ADP + D-Fructose 1,6-bisphosphate (R00756, EC 2.7.1.11). Catalysed by ATP-dependent phosphofructokinase / diphosphate-dependent phosphofructokinase: Mycsm_02231.
(4) D-Fructose 1,6-bisphosphate <=> Glycerone phosphate + D-Glyceraldehyde 3-phosphate (R01068, EC 4.1.2.13). Catalysed by fructose-bisphosphate aldolase, class I: Mycsm_03056; fructose-bisphosphate aldolase, class II: Mycsm_00393.
(5) Glycerone phosphate <=> D-Glyceraldehyde 3-phosphate. D-Glyceraldehyde 3-phosphate <=> Glycerone phosphate (R01015, EC 5.3.1.1). Catalysed by triosephosphate isomerase (TIM): Mycsm_02864.
(6) D-Glyceraldehyde 3-phosphate <=> 3-Phospho-D-glyceroyl phosphate. D-Glyceraldehyde 3-phosphate + Orthophosphate + NAD+ <=> 3-Phospho-D-glyceroyl phosphate + NADH + H+ (R01061, EC 1.2.1.12). Catalysed by glyceraldehyde 3-phosphate dehydrogenase (phosphorylating): Mycsm_02862.
(7) 3-Phospho-D-glyceroyl phosphate <=> 3-Phospho-D-glycerate. ATP + 3-Phospho-D-glycerate <=> ADP + 3-Phospho-D-glyceroyl phosphate (R01512, EC 2.7.2.3). Catalysed by phosphoglycerate kinase: Mycsm_02863.
(8) 3-Phospho-D-glycerate <=> 2-Phospho-D-glycerate. 2-Phospho-D-glycerate <=> 3-Phospho-D-glycerate (R01518, EC 5.4.2.11). Catalysed by 2,3-bisphosphoglycerate-dependent phosphoglycerate mutase: Mycsm_00545.
(9) 2-Phospho-D-glycerate <=> Phosphoenolpyruvate. 2-Phospho-D-glycerate <=> Phosphoenolpyruvate + H2O (R00658, EC 4.2.1.11). Catalysed by enolase 1/2/3: Mycsm_05154.
(10) Phosphoenolpyruvate <=> Pyruvate. ATP + Pyruvate <=> ADP + Phosphoenolpyruvate (R00200, EC 2.7.1.40). Catalysed by pyruvate kinase: Mycsm_01493, Mycsm_02993.

Histidine biosynthesis, PRPP => histidine (module M00026, complete in this genome):
(1) 5-Phospho-alpha-D-ribose 1-diphosphate <=> 1-(5-Phospho-D-ribosyl)-ATP. 1-(5-Phospho-D-ribosyl)-ATP + Diphosphate <=> ATP + 5-Phospho-alpha-D-ribose 1-diphosphate (R01071, EC 2.4.2.17). Catalysed by ATP phosphoribosyltransferase: Mycsm_03785.
(2) 1-(5-Phospho-D-ribosyl)-ATP <=> Phosphoribosyl-AMP. 1-(5-Phospho-D-ribosyl)-ATP + H2O <=> Phosphoribosyl-AMP + Diphosphate (R04035, EC 3.6.1.31). Catalysed by phosphoribosyl-ATP pyrophosphohydrolase: Mycsm_03786.
(3) Phosphoribosyl-AMP <=> 5-(5-Phospho-D-ribosylaminoformimino)-1-(5-phosphoribosyl)-imidazole-4-carboxamide. Phosphoribosyl-AMP + H2O <=> 5-(5-Phospho-D-ribosylaminoformimino)-1-(5-phosphoribosyl)-imidazole-4-carboxamide (R04037, EC 3.5.4.19). Catalysed by phosphoribosyl-AMP cyclohydrolase: Mycsm_02975.
(4) 5-(5-Phospho-D-ribosylaminoformimino)-1-(5-phosphoribosyl)-imidazole-4-carboxamide <=> N-(5'-Phospho-D-1'-ribulosylformimino)-5-amino-1-(5''-phospho-D-ribosyl)-4-imidazolecarboxamide (R04640, EC 5.3.1.16). Catalysed by phosphoribosyl isomerase A: Mycsm_02972.
(5) N-(5'-Phospho-D-1'-ribulosylformimino)-5-amino-1-(5''-phospho-D-ribosyl)-4-imidazolecarboxamide <=> D-erythro-1-(Imidazol-4-yl)glycerol 3-phosphate. N-(5'-Phospho-D-1'-ribulosylformimino)-5-amino-1-(5''-phospho-D-ribosyl)-4-imidazolecarboxamide + L-Glutamine <=> D-erythro-1-(Imidazol-4-yl)glycerol 3-phosphate + 1-(5'-Phosphoribosyl)-5-amino-4-imidazolecarboxamide + L-Glutamate (R04558, EC 4.3.2.10). Catalysed by imidazole glycerol-phosphate synthase subunit HisF: Mycsm_02974; imidazole glycerol-phosphate synthase subunit HisH: Mycsm_02971.
(6) D-erythro-1-(Imidazol-4-yl)glycerol 3-phosphate <=> 3-(Imidazol-4-yl)-2-oxopropyl phosphate. D-erythro-1-(Imidazol-4-yl)glycerol 3-phosphate <=> 3-(Imidazol-4-yl)-2-oxopropyl phosphate + H2O (R03457, EC 4.2.1.19). Catalysed by imidazoleglycerol-phosphate dehydratase: Mycsm_02970.
(7) 3-(Imidazol-4-yl)-2-oxopropyl phosphate <=> L-Histidinol phosphate. L-Histidinol phosphate + 2-Oxoglutarate <=> 3-(Imidazol-4-yl)-2-oxopropyl phosphate + L-Glutamate (R03243, EC 2.6.1.9). Catalysed by histidinol-phosphate aminotransferase: Mycsm_01057, Mycsm_02969, Mycsm_06157.
(8) L-Histidinol phosphate <=> L-Histidinol. L-Histidinol phosphate + H2O <=> L-Histidinol + Orthophosphate (R03013, EC 3.1.3.15). Catalysed by histidinol-phosphatase: Mycsm_01568.
(9) L-Histidinol <=> L-Histidinal. L-Histidinol + NAD+ <=> L-Histidinal + NADH + H+ (R03012, EC 1.1.1.23). Catalysed by histidinol dehydrogenase: Mycsm_02968.
(10) L-Histidinal <=> L-Histidine. L-Histidinal + H2O + NAD+ <=> L-Histidine + NADH + H+ (R01163, EC 1.1.1.23). Catalysed by histidinol dehydrogenase: Mycsm_02968.

Lysine biosynthesis, succinyl-DAP pathway, aspartate => lysine (module M00016, complete in this genome):
(1) L-Aspartate <=> 4-Phospho-L-aspartate. ATP + L-Aspartate <=> ADP + 4-Phospho-L-aspartate (R00480, EC 2.7.2.4). Catalysed by aspartate kinase: Mycsm_06037.
(2) 4-Phospho-L-aspartate <=> L-Aspartate 4-semialdehyde. L-Aspartate 4-semialdehyde + Orthophosphate + NADP+ <=> 4-Phospho-L-aspartate + NADPH + H+ (R02291, EC 1.2.1.11). Catalysed by aspartate-semialdehyde dehydrogenase: Mycsm_06036.
(3) L-Aspartate 4-semialdehyde <=> (2S,4S)-4-Hydroxy-2,3,4,5-tetrahydrodipicolinate. L-Aspartate 4-semialdehyde + Pyruvate <=> (2S,4S)-4-Hydroxy-2,3,4,5-tetrahydrodipicolinate + H2O (R10147, EC 4.3.3.7). Catalysed by 4-hydroxy-tetrahydrodipicolinate synthase: Mycsm_01925, Mycsm_02110, Mycsm_02517.
(4) (2S,4S)-4-Hydroxy-2,3,4,5-tetrahydrodipicolinate <=> 2,3,4,5-Tetrahydrodipicolinate. 2,3,4,5-Tetrahydrodipicolinate + NAD+ + H2O <=> (2S,4S)-4-Hydroxy-2,3,4,5-tetrahydrodipicolinate + NADH + H+ (R04198, EC 1.17.1.8). Catalysed by 4-hydroxy-tetrahydrodipicolinate reductase: Mycsm_02502, Mycsm_05670. Alternatively: 2,3,4,5-Tetrahydrodipicolinate + NADP+ + H2O <=> (2S,4S)-4-Hydroxy-2,3,4,5-tetrahydrodipicolinate + NADPH + H+ (R04199, EC 1.17.1.8). Catalysed by 4-hydroxy-tetrahydrodipicolinate reductase: Mycsm_02502, Mycsm_05670.
(5) 2,3,4,5-Tetrahydrodipicolinate <=> N-Succinyl-2-L-amino-6-oxoheptanedioate. Succinyl-CoA + 2,3,4,5-Tetrahydrodipicolinate + H2O <=> CoA + N-Succinyl-2-L-amino-6-oxoheptanedioate (R04365, EC 2.3.1.117). Catalysed by 2,3,4,5-tetrahydropyridine-2,6-dicarboxylate N-succinyltransferase: Mycsm_04890.
(6) N-Succinyl-2-L-amino-6-oxoheptanedioate <=> N-Succinyl-LL-2,6-diaminoheptanedioate. N-Succinyl-LL-2,6-diaminoheptanedioate + 2-Oxoglutarate <=> N-Succinyl-2-L-amino-6-oxoheptanedioate + L-Glutamate (R04475, EC 2.6.1.17). Catalysed by acetylornithine/N-succinyldiaminopimelate aminotransferase: Mycsm_03087; N-succinyldiaminopimelate aminotransferase: Mycsm_05494.
(7) N-Succinyl-LL-2,6-diaminoheptanedioate <=> LL-2,6-Diaminoheptanedioate. N-Succinyl-LL-2,6-diaminoheptanedioate + H2O <=> Succinate + LL-2,6-Diaminoheptanedioate (R02734, EC 3.5.1.18). Catalysed by succinyl-diaminopimelate desuccinylase: Mycsm_04889.
(8) LL-2,6-Diaminoheptanedioate <=> meso-2,6-Diaminoheptanedioate (R02735, EC 5.1.1.7). Catalysed by diaminopimelate epimerase: Mycsm_02568.
(9) meso-2,6-Diaminoheptanedioate <=> L-Lysine. meso-2,6-Diaminoheptanedioate <=> L-Lysine + CO2 (R00451, EC 4.1.1.20). Catalysed by diaminopimelate decarboxylase: Mycsm_03232, Mycsm_04730, Mycsm_05127, Mycsm_06315.

Cobalamin biosynthesis, cobyrinate a,c-diamide => cobalamin (module M00122, complete in this genome):
(1) Cob(II)yrinate a,c diamide <=> Adenosyl cobyrinate a,c diamide. 2 ATP + 2 Cob(II)yrinate a,c diamide + [Reduced NADPH---hemoprotein reductase] <=> 2 Triphosphate + 2 Adenosyl cobyrinate a,c diamide + [Oxidized NADPH---hemoprotein reductase] (R12184, EC 2.5.1.17). Catalysed by cob(I)alamin adenosyltransferase: Mycsm_04709; cob(I)alamin adenosyltransferase: Mycsm_02467.
(2) Adenosyl cobyrinate a,c diamide <=> Adenosyl cobyrinate hexaamide. Adenosyl cobyrinate a,c diamide + 4 L-Glutamine + 4 ATP + 4 H2O <=> Adenosyl cobyrinate hexaamide + 4 L-Glutamate + 4 Orthophosphate + 4 ADP (R05225, EC 6.3.5.10). Catalysed by adenosylcobyric acid synthase: Mycsm_02431.
(3) Adenosyl cobyrinate hexaamide <=> Adenosyl cobinamide. ATP + Adenosyl cobyrinate hexaamide + (R)-1-Aminopropan-2-ol <=> ADP + Orthophosphate + Adenosyl cobinamide (R07302, EC 6.3.1.10). Catalysed by adenosylcobinamide-phosphate synthase: Mycsm_03965.
(4) Adenosyl cobinamide <=> Adenosyl cobinamide phosphate. Adenosyl cobinamide + ATP <=> Adenosyl cobinamide phosphate + ADP (R05221, EC 2.7.1.156). Catalysed by adenosylcobinamide kinase / adenosylcobinamide-phosphate guanylyltransferase: Mycsm_03909. Alternatively: Adenosyl cobinamide + GTP <=> Adenosyl cobinamide phosphate + GDP (R06558, EC 2.7.1.156). Catalysed by adenosylcobinamide kinase / adenosylcobinamide-phosphate guanylyltransferase: Mycsm_03909.
- Alternative to steps 3-4: Adenosyl cobyrinate hexaamide <=> Adenosyl cobinamide phosphate. Adenosyl cobyrinate hexaamide + D-1-Aminopropan-2-ol O-phosphate + ATP <=> Adenosyl cobinamide phosphate + ADP + Orthophosphate (R06529, EC 6.3.1.10). Catalysed by adenosylcobinamide-phosphate synthase: Mycsm_03965.
(5) Adenosyl cobinamide phosphate <=> Adenosine-GDP-cobinamide. Adenosyl cobinamide phosphate + GTP <=> Adenosine-GDP-cobinamide + Diphosphate (R05222, EC 2.7.7.62). Catalysed by adenosylcobinamide kinase / adenosylcobinamide-phosphate guanylyltransferase: Mycsm_03909.
(6) New starting compound: Dimethylbenzimidazole <=> N1-(5-Phospho-alpha-D-ribosyl)-5,6-dimethylbenzimidazole. Nicotinate D-ribonucleotide + Dimethylbenzimidazole <=> Nicotinate + N1-(5-Phospho-alpha-D-ribosyl)-5,6-dimethylbenzimidazole + H+ (R04148, EC 2.4.2.21). Catalysed by nicotinate-nucleotide--dimethylbenzimidazole phosphoribosyltransferase: Mycsm_03910.
(7) N1-(5-Phospho-alpha-D-ribosyl)-5,6-dimethylbenzimidazole <=> alpha-Ribazole. N1-(5-Phospho-alpha-D-ribosyl)-5,6-dimethylbenzimidazole + H2O <=> alpha-Ribazole + Orthophosphate (R04594, EC 3.1.3.73). Catalysed by ribonuclease H / adenosylcobalamin/alpha-ribazole phosphatase: Mycsm_03958.
(8) Adenosine-GDP-cobinamide + alpha-Ribazole <=> Cobamide coenzyme. Cobamide coenzyme + GMP <=> Adenosine-GDP-cobinamide + alpha-Ribazole (R05223, EC 2.7.8.26). Catalysed by adenosylcobinamide-GDP ribazoletransferase: Mycsm_03911.

Gluconeogenesis, oxaloacetate => fructose-6P (module M00003, complete in this genome):
(1) Oxaloacetate <=> Phosphoenolpyruvate. GTP + Oxaloacetate <=> GDP + Phosphoenolpyruvate + CO2 (R00431, EC 4.1.1.32). Catalysed by phosphoenolpyruvate carboxykinase (GTP): Mycsm_00143. Alternatively: ITP + Oxaloacetate <=> IDP + Phosphoenolpyruvate + CO2 (R00726, EC 4.1.1.32). Catalysed by phosphoenolpyruvate carboxykinase (GTP): Mycsm_00143.
(2) Phosphoenolpyruvate <=> 2-Phospho-D-glycerate. Reaction R00658 (Mycsm_05154), as in step 9 of module M00001.
(3) 2-Phospho-D-glycerate <=> 3-Phospho-D-glycerate. Reaction R01518 (Mycsm_00545), as in step 8 of module M00001.
(4) 3-Phospho-D-glycerate <=> 3-Phospho-D-glyceroyl phosphate. Reaction R01512 (Mycsm_02863), as in step 7 of module M00001.
(5) 3-Phospho-D-glyceroyl phosphate <=> D-Glyceraldehyde 3-phosphate. Reaction R01061 (Mycsm_02862), as in step 6 of module M00001.
(6) D-Glyceraldehyde 3-phosphate <=> Glycerone phosphate. Reaction R01015 (Mycsm_02864), as in step 5 of module M00001.
(7) Glycerone phosphate + D-Glyceraldehyde 3-phosphate <=> D-Fructose 1,6-bisphosphate. Reaction R01068 (Mycsm_03056, Mycsm_00393), as in step 4 of module M00001.
(8) D-Fructose 1,6-bisphosphate <=> D-Fructose 6-phosphate. D-Fructose 1,6-bisphosphate + H2O <=> D-Fructose 6-phosphate + Orthophosphate (R00762, EC 3.1.3.11). Catalysed by fructose-1,6-bisphosphatase II: Mycsm_05057.

C5 isoprenoid biosynthesis, non-mevalonate pathway (module M00096, complete in this genome):
(1) D-Glyceraldehyde 3-phosphate + Pyruvate <=> 1-Deoxy-D-xylulose 5-phosphate. Pyruvate + D-Glyceraldehyde 3-phosphate <=> 1-Deoxy-D-xylulose 5-phosphate + CO2 (R05636, EC 2.2.1.7). Catalysed by 1-deoxy-D-xylulose-5-phosphate synthase: Mycsm_02627.
(2) 1-Deoxy-D-xylulose 5-phosphate <=> 2-C-Methyl-D-erythritol 4-phosphate. 2-C-Methyl-D-erythritol 4-phosphate + NADP+ <=> 1-Deoxy-D-xylulose 5-phosphate + NADPH + H+ (R05688, EC 1.1.1.267). Catalysed by 1-deoxy-D-xylulose-5-phosphate reductoisomerase: Mycsm_02423.
(3) 2-C-Methyl-D-erythritol 4-phosphate <=> 4-(Cytidine 5'-diphospho)-2-C-methyl-D-erythritol. 2-C-Methyl-D-erythritol 4-phosphate + CTP <=> 4-(Cytidine 5'-diphospho)-2-C-methyl-D-erythritol + Diphosphate (R05633, EC 2.7.7.60). Catalysed by 2-C-methyl-D-erythritol 4-phosphate cytidylyltransferase: Mycsm_04433, Mycsm_04434.
(4) 4-(Cytidine 5'-diphospho)-2-C-methyl-D-erythritol <=> 2-Phospho-4-(cytidine 5'-diphospho)-2-C-methyl-D-erythritol. 4-(Cytidine 5'-diphospho)-2-C-methyl-D-erythritol + ATP <=> 2-Phospho-4-(cytidine 5'-diphospho)-2-C-methyl-D-erythritol + ADP (R05634, EC 2.7.1.148). Catalysed by 4-diphosphocytidyl-2-C-methyl-D-erythritol kinase: Mycsm_05181.
(5) 2-Phospho-4-(cytidine 5'-diphospho)-2-C-methyl-D-erythritol <=> 2-C-Methyl-D-erythritol 2,4-cyclodiphosphate. 2-Phospho-4-(cytidine 5'-diphospho)-2-C-methyl-D-erythritol <=> 2-C-Methyl-D-erythritol 2,4-cyclodiphosphate + CMP (R05637, EC 4.6.1.12). Catalysed by 2-C-methyl-D-erythritol 2,4-cyclodiphosphate synthase: Mycsm_05889.
(6) 2-C-Methyl-D-erythritol 2,4-cyclodiphosphate <=> 1-Hydroxy-2-methyl-2-butenyl 4-diphosphate. 2-C-Methyl-D-erythritol 2,4-cyclodiphosphate + 2 Reduced ferredoxin <=> 1-Hydroxy-2-methyl-2-butenyl 4-diphosphate + H2O + 2 Oxidized ferredoxin (R08689, EC 1.17.7.1). Catalysed by (E)-4-hydroxy-3-methylbut-2-enyl-diphosphate synthase: Mycsm_02425. Alternatively: 1-Hydroxy-2-methyl-2-butenyl 4-diphosphate + H2O + Oxidized flavodoxin <=> 2-C-Methyl-D-erythritol 2,4-cyclodiphosphate + Reduced flavodoxin (R10859, EC 1.17.7.3). Catalysed by (E)-4-hydroxy-3-methylbut-2-enyl-diphosphate synthase: Mycsm_02425.
(7) 1-Hydroxy-2-methyl-2-butenyl 4-diphosphate <=> Isopentenyl diphosphate. 1-Hydroxy-2-methyl-2-butenyl 4-diphosphate + 2 Reduced ferredoxin + 2 H+ <=> Isopentenyl diphosphate + 2 Oxidized ferredoxin + H2O (R05884, EC 1.17.7.4). Catalysed by 4-hydroxy-3-methylbut-2-en-1-yl diphosphate reductase: Mycsm_05041.
(8) Isopentenyl diphosphate <=> Dimethylallyl diphosphate (R01123, EC 5.3.3.2). Catalysed by isopentenyl-diphosphate Delta-isomerase: Mycsm_02294, Mycsm_04906, Mycsm_06768.

Heme biosynthesis, bacteria, glutamyl-tRNA => coproporphyrin III => heme (module M00926, complete in this genome):
(1) L-Glutamyl-tRNA(Glu) <=> (S)-4-Amino-5-oxopentanoate. L-Glutamyl-tRNA(Glu) + NADPH + H+ <=> (S)-4-Amino-5-oxopentanoate + tRNA(Glu) + NADP+ (R04109, EC 1.2.1.70). Catalysed by glutamyl-tRNA reductase: Mycsm_00563.
(2) (S)-4-Amino-5-oxopentanoate <=> 5-Aminolevulinate. 5-Aminolevulinate <=> (S)-4-Amino-5-oxopentanoate (R02272, EC 5.4.3.8). Catalysed by glutamate-1-semialdehyde 2,1-aminomutase: Mycsm_00579.
(3) 5-Aminolevulinate <=> Porphobilinogen. 2 5-Aminolevulinate <=> Porphobilinogen + 2 H2O (R00036, EC 4.2.1.24). Catalysed by porphobilinogen synthase: Mycsm_00566.
(4) Porphobilinogen <=> Hydroxymethylbilane. 4 Porphobilinogen + H2O <=> Hydroxymethylbilane + 4 Ammonia (R00084, EC 2.5.1.61). Catalysed by hydroxymethylbilane synthase: Mycsm_00564.
(5) Hydroxymethylbilane <=> Uroporphyrinogen III. Hydroxymethylbilane <=> Uroporphyrinogen III + H2O (R03165, EC 4.2.1.75). Catalysed by uroporphyrinogen-III synthase: Mycsm_00224; uroporphyrinogen III methyltransferase / synthase: Mycsm_00565.
(6) Uroporphyrinogen III <=> Coproporphyrinogen III. Uroporphyrinogen III <=> Coproporphyrinogen III + 4 CO2 (R03197, EC 4.1.1.37). Catalysed by uroporphyrinogen decarboxylase: Mycsm_02632.
(7) Coproporphyrinogen III <=> Coproporphyrin III. Coproporphyrinogen III + 3 Oxygen <=> Coproporphyrin III + 3 Hydrogen peroxide (R04178, EC 1.3.3.15). Catalysed by protoporphyrinogen/coproporphyrinogen III oxidase: Mycsm_02633.
(8) Coproporphyrin III <=> Fe-coproporphyrin III. Fe-coproporphyrin III + 2 H+ <=> Coproporphyrin III + Fe2+ (R11329, EC 4.99.1.9). Catalysed by protoporphyrin/coproporphyrin ferrochelatase: Mycsm_02908.
(9) Fe-coproporphyrin III <=> Heme. Fe-coproporphyrin III + 2 Hydrogen peroxide <=> Heme + 2 CO2 + 4 H2O (R11522, EC 1.3.98.5). Catalysed by hydrogen peroxide-dependent heme synthase: Mycsm_02634.

Deoxyribonucleotide biosynthesis, ADP/GDP/CDP/UDP => dATP/dGTP/dCTP/dUTP (module M00053, complete in this genome):
(1) ADP <=> dADP. dADP + Thioredoxin disulfide + H2O <=> Thioredoxin + ADP (R02017, EC 1.17.4.1). Catalysed by ribonucleoside-diphosphate reductase alpha chain: Mycsm_02169; ribonucleoside-diphosphate reductase beta chain: Mycsm_01620, Mycsm_02175.
(2) dADP <=> dATP. ATP + dADP <=> ADP + dATP (R01137, EC 2.7.4.6). Catalysed by nucleoside-diphosphate kinase: Mycsm_04209.
(3) New starting compound: GDP <=> dGDP. dGDP + Thioredoxin disulfide + H2O <=> GDP + Thioredoxin (R02019, EC 1.17.4.1). Catalysed by ribonucleoside-diphosphate reductase alpha chain: Mycsm_02169; ribonucleoside-diphosphate reductase beta chain: Mycsm_01620, Mycsm_02175.
(4) dGDP <=> dGTP. ATP + dGDP <=> ADP + dGTP (R01857, EC 2.7.4.6). Catalysed by nucleoside-diphosphate kinase: Mycsm_04209.
(5) New starting compound: CDP <=> dCDP. dCDP + Thioredoxin disulfide + H2O <=> Thioredoxin + CDP (R02024, EC 1.17.4.1). Catalysed by ribonucleoside-diphosphate reductase alpha chain: Mycsm_02169; ribonucleoside-diphosphate reductase beta chain: Mycsm_01620, Mycsm_02175.
(6) dCDP <=> dCTP. ATP + dCDP <=> ADP + dCTP (R02326, EC 2.7.4.6). Catalysed by nucleoside-diphosphate kinase: Mycsm_04209.
(7) New starting compound: UDP <=> dUDP. dUDP + Thioredoxin disulfide + H2O <=> Thioredoxin + UDP (R02018, EC 1.17.4.1). Catalysed by ribonucleoside-diphosphate reductase alpha chain: Mycsm_02169; ribonucleoside-diphosphate reductase beta chain: Mycsm_01620, Mycsm_02175.
(8) dUDP <=> dUTP. ATP + dUDP <=> ADP + dUTP (R02331, EC 2.7.4.6). Catalysed by nucleoside-diphosphate kinase: Mycsm_04209.

Trans-cinnamate degradation, trans-cinnamate => acetyl-CoA (module M00545, complete in this genome):
(1) trans-Cinnamate <=> cis-3-(3-Carboxyethenyl)-3,5-cyclohexadiene-1,2-diol. trans-Cinnamate + Oxygen + NADH + H+ <=> cis-3-(3-Carboxyethenyl)-3,5-cyclohexadiene-1,2-diol + NAD+ (R06783, EC 1.14.12.19). Catalysed by 3-phenylpropionate/trans-cinnamate dioxygenase ferredoxin reductase component: Mycsm_00889, Mycsm_01990, Mycsm_03302; 3-phenylpropionate/trans-cinnamate dioxygenase subunit alpha: Mycsm_01912, Mycsm_01988; 3-phenylpropionate/trans-cinnamate dioxygenase ferredoxin component: Mycsm_01989, Mycsm_03751.
(2) cis-3-(3-Carboxyethenyl)-3,5-cyclohexadiene-1,2-diol <=> trans-2,3-Dihydroxycinnamate. cis-3-(3-Carboxyethenyl)-3,5-cyclohexadiene-1,2-diol + NAD+ <=> trans-2,3-Dihydroxycinnamate + NADH + H+ (R06785, EC 1.3.1.87). Catalysed by 2,3-dihydroxy-2,3-dihydrophenylpropionate dehydrogenase: Mycsm_01932, Mycsm_01993.
(3) From the substrate of step 1: trans-Cinnamate <=> trans-3-Hydroxycinnamate. Reaction R06781. No gene is listed for this step.
(4) trans-3-Hydroxycinnamate <=> trans-2,3-Dihydroxycinnamate. trans-3-Hydroxycinnamate + Oxygen + NADH + H+ <=> trans-2,3-Dihydroxycinnamate + H2O + NAD+ (R06787, EC 1.14.13.127). Catalysed by 3-(3-hydroxy-phenyl)propionate hydroxylase: Mycsm_02399, Mycsm_04569.
(5) trans-2,3-Dihydroxycinnamate <=> 2-Hydroxy-6-ketononatrienedioate. trans-2,3-Dihydroxycinnamate + Oxygen <=> 2-Hydroxy-6-ketononatrienedioate (R06788, EC 1.13.11.16). Catalysed by 2,3-dihydroxyphenylpropionate 1,2-dioxygenase: Mycsm_01986, Mycsm_04568.
(6) 2-Hydroxy-6-ketononatrienedioate <=> 2-Hydroxy-2,4-pentadienoate. 2-Hydroxy-6-ketononatrienedioate + H2O <=> 2-Hydroxy-2,4-pentadienoate + Fumarate (R06789, EC 3.7.1.14). Catalysed by 2-hydroxy-6-oxonona-2,4-dienedioate hydrolase: Mycsm_04477, Mycsm_04570.
(7) 2-Hydroxy-2,4-pentadienoate <=> 4-Hydroxy-2-oxopentanoate. 2-Hydroxy-2,4-pentadienoate + H2O <=> 4-Hydroxy-2-oxopentanoate (R02601, EC 4.2.1.80). Catalysed by 2-keto-4-pentenoate hydratase: Mycsm_01893, Mycsm_01983, Mycsm_05773.
(8) 4-Hydroxy-2-oxopentanoate <=> Acetaldehyde. Acetaldehyde + Pyruvate <=> 4-Hydroxy-2-oxopentanoate (R00750, EC 4.1.3.39). Catalysed by 4-hydroxy 2-oxovalerate aldolase: Mycsm_01981, Mycsm_05771.
(9) Acetaldehyde <=> Acetyl-CoA. Acetaldehyde + CoA + NAD+ <=> Acetyl-CoA + NADH + H+ (R00228, EC 1.2.1.10). Catalysed by acetaldehyde dehydrogenase: Mycsm_01982, Mycsm_05772.

Siroheme biosynthesis, glutamyl-tRNA => siroheme (module M00846, complete in this genome):
(1) L-Glutamyl-tRNA(Glu) <=> (S)-4-Amino-5-oxopentanoate. Reaction R04109 (Mycsm_00563), as in step 1 of module M00926.
(2) (S)-4-Amino-5-oxopentanoate <=> 5-Aminolevulinate. Reaction R02272 (Mycsm_00579), as in step 2 of module M00926.
(3) 5-Aminolevulinate <=> Porphobilinogen. Reaction R00036 (Mycsm_00566), as in step 3 of module M00926.
(4) Porphobilinogen <=> Hydroxymethylbilane. Reaction R00084 (Mycsm_00564), as in step 4 of module M00926.
(5) Hydroxymethylbilane <=> Uroporphyrinogen III. Reaction R03165 (Mycsm_00224, Mycsm_00565), as in step 5 of module M00926.
(6) Uroporphyrinogen III <=> Precorrin 2. 2 S-Adenosyl-L-methionine + Uroporphyrinogen III <=> 2 S-Adenosyl-L-homocysteine + Precorrin 2 (R03194, EC 2.1.1.107). Catalysed by uroporphyrin-III C-methyltransferase / precorrin-2 dehydrogenase / sirohydrochlorin ferrochelatase: Mycsm_02469; uroporphyrinogen III methyltransferase / synthase: Mycsm_00565.
(7) Precorrin 2 <=> Sirohydrochlorin. Precorrin 2 + NAD+ <=> Sirohydrochlorin + NADH + H+ (R03947, EC 1.3.1.76). Catalysed by uroporphyrin-III C-methyltransferase / precorrin-2 dehydrogenase / sirohydrochlorin ferrochelatase: Mycsm_02469.
(8) Sirohydrochlorin <=> Siroheme. Siroheme + 2 H+ <=> Fe2+ + Sirohydrochlorin (R02864, EC 4.99.1.4). Catalysed by uroporphyrin-III C-methyltransferase / precorrin-2 dehydrogenase / sirohydrochlorin ferrochelatase: Mycsm_02469.

Pyrimidine deoxyribonucleotide biosynthesis, UDP => dTTP (module M00938, complete in this genome):
(1) UDP <=> dUDP. Reaction R02018 (Mycsm_02169, Mycsm_01620, Mycsm_02175), as in step 7 of module M00053.
(2) dUDP <=> dUTP. Reaction R02331 (Mycsm_04209), as in step 8 of module M00053.
(3) dUTP <=> dUMP. dUTP + H2O <=> dUMP + Diphosphate (R02100, EC 3.6.1.23). Catalysed by dUTP diphosphatase: Mycsm_02604.
(4) dUMP <=> dTMP. dUMP + 5,10-Methylenetetrahydrofolate <=> Dihydrofolate + dTMP (R02101, EC 2.1.1.45). Catalysed by thymidylate synthase: Mycsm_02510. Alternatively: 5,10-Methylenetetrahydrofolate + dUMP + NADPH + H+ <=> Tetrahydrofolate + dTMP + NADP+ (R06613, EC 2.1.1.148). Catalysed by thymidylate synthase (FAD): Mycsm_02516.
(5) dTMP <=> dTDP. ATP + dTMP <=> ADP + dTDP (R02094, EC 2.7.4.9). Catalysed by dTMP kinase: Mycsm_01391.
(6) dTDP <=> dTTP. ATP + dTDP <=> ADP + dTTP (R02093, EC 2.7.4.6). Catalysed by nucleoside-diphosphate kinase: Mycsm_04209.

UDP-MurNAc biosynthesis, Fru-6P => UDP-MurNAc (module M00995, complete in this genome):
(1) D-Fructose 6-phosphate <=> D-Glucosamine 6-phosphate. L-Glutamine + D-Fructose 6-phosphate <=> L-Glutamate + D-Glucosamine 6-phosphate (R00768, EC 2.6.1.16). Catalysed by glutamine---fructose-6-phosphate transaminase (isomerizing): Mycsm_01103, Mycsm_05799.
(2) D-Glucosamine 6-phosphate <=> alpha-D-Glucosamine 1-phosphate. alpha-D-Glucosamine 1-phosphate <=> D-Glucosamine 6-phosphate (R02060, EC 5.4.2.10). Catalysed by phosphoglucosamine mutase: Mycsm_01094.
(3) alpha-D-Glucosamine 1-phosphate <=> N-Acetyl-alpha-D-glucosamine 1-phosphate. Acetyl-CoA + alpha-D-Glucosamine 1-phosphate <=> CoA + N-Acetyl-alpha-D-glucosamine 1-phosphate (R05332, EC 2.3.1.157). Catalysed by bifunctional UDP-N-acetylglucosamine pyrophosphorylase / glucosamine-1-phosphate N-acetyltransferase: Mycsm_05163.
(4) N-Acetyl-alpha-D-glucosamine 1-phosphate <=> UDP-N-acetyl-alpha-D-glucosamine. UTP + N-Acetyl-alpha-D-glucosamine 1-phosphate <=> Diphosphate + UDP-N-acetyl-alpha-D-glucosamine (R00416, EC 2.7.7.23). Catalysed by bifunctional UDP-N-acetylglucosamine pyrophosphorylase / glucosamine-1-phosphate N-acetyltransferase: Mycsm_05163.
(5) UDP-N-acetyl-alpha-D-glucosamine <=> UDP-N-acetyl-3-(1-carboxyvinyl)-D-glucosamine. Phosphoenolpyruvate + UDP-N-acetyl-alpha-D-glucosamine <=> UDP-N-acetyl-3-(1-carboxyvinyl)-D-glucosamine + Orthophosphate (R00660, EC 2.5.1.7). Catalysed by UDP-N-acetylglucosamine 1-carboxyvinyltransferase: Mycsm_04708.
